One subsystem of output_pathwaytools_IAI1 (PaulineGHG/aucomana), a genome-scale metabolic model of an organism or community that the file does not name: 7 reactions and 16 genes.

1. putative acetyl-CoA acetyltransferase
   2 acetyl-CoA <-> CoA + acetoacetyl-CoA  (cytosol)
   Genes: (ECIAI1_1397) or (ECIAI1_4038) or (ECIAI1_2419) or (ECIAI1_2954) or (ECIAI1_1489)

2. putative 3-hydroxyacyl-CoA dehydrogenase
   (S)-3-hydroxybutanoyl-CoA + NAD+ <-> acetoacetyl-CoA + NADH + H+  (cytosol)
   Genes: (ECIAI1_4039) or (ECIAI1_1488) or (ECIAI1_2418)

3. methylmalonyl-CoA mutase
   (R)-methylmalonyl-CoA <-> succinyl-CoA  (cytosol)
   Genes: ECIAI1_3037

4. oxidoreductase subunit of the alternative pyrimidine degradation pathway
   3-oxopropanoate + NADPH + H+ -> 3-hydroxypropanoate + NADP+  (cytosol)
   Genes: ECIAI1_1053

5. carbonic anhydrase
   hydrogencarbonate + H+ <-> CO2 + H2O  (cytosol)
   Genes: (ECIAI1_0124) or (ECIAI1_0341)

6. acetyl-CoA carboxylase, biotin carboxylase subunit
   a [biotin carboxyl-carrier-protein dimer]-N6-biotinyl-L-lysine + hydrogencarbonate + ATP -> phosphate + a [carboxyl-carrier protein dimer]-N6-carboxybiotinyl-L-lysine + ADP + H+  (cytosol)
   Genes: ECIAI1_3399

7. acetyl-CoA carboxylase, beta (carboxyltranferase) subunit
   acetyl-CoA + a [carboxyl-carrier protein dimer]-N6-carboxybiotinyl-L-lysine -> malonyl-CoA + a [biotin carboxyl-carrier-protein dimer]-N6-biotinyl-L-lysine  (cytosol)
   Genes: (ECIAI1_2393) or (ECIAI1_0185) or (ECIAI1_2396)

Genes: ECIAI1_1397, ECIAI1_4038, ECIAI1_2419, ECIAI1_2954, ECIAI1_1489, ECIAI1_3399, ECIAI1_3037, ECIAI1_4039, ECIAI1_1488, ECIAI1_2418, ECIAI1_1053, ECIAI1_2393, ECIAI1_0185, ECIAI1_2396, ECIAI1_0124, ECIAI1_0341

Subsystem: 3-hydroxypropanoate/4-hydroxybutanate cycle